A KEGG organism pathway
Organism: Flavobacterium sp. SLB02 (Prokaryotes > Bacteria > Bacteroidota > Flavobacterium)
Derived from the reference map by orthology, which does not show that the pathway is active here.
Only part of this genome's gene assignments is listed here.

[Genes]
GIY83_18340: bifunctional UDP-N-acetylmuramoyl-tripeptide:D-alanyl-D-alanine ligase/alanine racemase [K01798; EC 5.1.1.1, 6.3.2.10]
murF (GIY83_17105): UDP-N-acetylmuramoyl-tripeptide--D-alanyl-D-alanine ligase [K01929; EC 6.3.2.10]
murG (GIY83_15830): UDP-N-acetylglucosamine--N-acetylmuramyl-(pentapeptide) pyrophosphoryl-undecaprenol N-acetylglucosamine transferase [K02563; EC 2.4.1.227]

This pathway is Vancomycin resistance - Flavobacterium sp. SLB02.
KEGG pathway flz01502
Class: Human Diseases > Drug resistance: antimicrobial
